all_models_refined (auz107/DS_Lab): Anaplerotic Reactions
Organism: Shewanella oneidensis
6 reactions and 7 genes.
The model file names no subsystems; reactions are grouped by the subsystem or pathway that their identifiers have in BiGG, VMH, KEGG or MetaCyc, so a group may be only a fragment of its pathway.

reaction | equation | compartment | EC | gene rule | PMID
Isocitrate lyase | Isocitrate => Succinate + Glyoxylate | cytosol | 4.1.3.1 | SO1484 | -
Malate synthase | H2O + Acetyl-CoA + Glyoxylate => CoA + H+ + mal-L | cytosol | 2.3.3.9 | SO1483 | -
Malic enzyme (NADP) | NADP+ + mal-L => Pyruvate + CO2 + NADPH | cytosol | 1.1.1.40 | SO4118 or SO3855 | -
Inorganic diphosphatase | H2O + Diphosphate => H+ + 2 Phosphate | cytosol | 3.6.1.1 | SO4190 | -
Phosphoenolpyruvate carboxylase | H2O + CO2 + Phosphoenolpyruvate => H+ + Phosphate + Oxaloacetate | cytosol | 4.1.1.31 | SO0274 | -
Phosphoenolpyruvate carboxykinase | ATP C10H12N5O13P3 + Oxaloacetate => ADP C10H12N5O10P2 + CO2 + Phosphoenolpyruvate | cytosol | 4.1.1.49 | SO0162 | -